A KEGG organism pathway
Organism: Enterobacter hormaechei subsp. steigerwaltii (Prokaryotes > Bacteria > Enterobacteria > Enterobacter)
The steps and any description are KEGG's general ones. This genome's genes are matched to them by orthology.

[Reaction sequence 1]
Step 1: L-Valine <=> 3-Methyl-2-oxobutanoic acid. L-Valine + 2-Oxoglutarate <=> 3-Methyl-2-oxobutanoic acid + L-Glutamate (R01214, EC 2.6.1.42). Catalysed by branched-chain amino acid aminotransferase: LI62_24075.
Step 2: 3-Methyl-2-oxobutanoic acid => 2-Dehydropantoate. 5,10-Methylenetetrahydrofolate + 3-Methyl-2-oxobutanoic acid + H2O <=> Tetrahydrofolate + 2-Dehydropantoate (R01226, EC 2.1.2.11). Catalysed by 3-methyl-2-oxobutanoate hydroxymethyltransferase: panB (LI62_04435).
Step 3: 2-Dehydropantoate <=> (R)-Pantoate. (R)-Pantoate + NADP+ <=> 2-Dehydropantoate + NADPH + H+ (R02472, EC 1.1.1.169). Catalysed by 2-dehydropantoate 2-reductase: LI62_05325, LI62_06390.
Step 4: New starting compound: L-Aspartate => beta-Alanine. L-Aspartate <=> beta-Alanine + CO2 (R00489, EC 4.1.1.11). Catalysed by aspartate 1-decarboxylase: LI62_04425.
Step 5: (R)-Pantoate + beta-Alanine => Pantothenate. ATP + (R)-Pantoate + beta-Alanine <=> AMP + Diphosphate + Pantothenate (R02473, EC 6.3.2.1). Catalysed by pantoate--beta-alanine ligase: panC (LI62_04430).

[Reaction sequence 2]
Step 1: Pantothenate => D-4'-Phosphopantothenate. ATP + Pantothenate <=> ADP + D-4'-Phosphopantothenate (R03018, EC 2.7.1.33). Catalysed by type I pantothenate kinase: LI62_01615.
Step 2: D-4'-Phosphopantothenate => (R)-4'-Phosphopantothenoyl-L-cysteine. CTP + D-4'-Phosphopantothenate + L-Cysteine <=> CMP + Diphosphate + (R)-4'-Phosphopantothenoyl-L-cysteine (R04231, EC 6.3.2.5). Catalysed by phosphopantothenoylcysteine decarboxylase / phosphopantothenate---cysteine ligase: LI62_01050.
Step 3: (R)-4'-Phosphopantothenoyl-L-cysteine => Pantetheine 4'-phosphate. (R)-4'-Phosphopantothenoyl-L-cysteine <=> Pantetheine 4'-phosphate + CO2 (R03269, EC 4.1.1.36). Catalysed by phosphopantothenoylcysteine decarboxylase / phosphopantothenate---cysteine ligase: LI62_01050.
Step 4: Pantetheine 4'-phosphate <=> Dephospho-CoA. ATP + Pantetheine 4'-phosphate <=> Diphosphate + Dephospho-CoA (R03035, EC 2.7.7.3). Catalysed by pantetheine-phosphate adenylyltransferase: coaD (LI62_01075).
Step 5: Dephospho-CoA => CoA. ATP + Dephospho-CoA <=> ADP + CoA (R00130, EC 2.7.1.24). Catalysed by dephospho-CoA kinase: coaE (LI62_04235).

[Further reactions]
- Pantetheine 4'-phosphate <=> Dephospho-CoA. Dephospho-CoA + H2O <=> Pantetheine 4'-phosphate + AMP (R03036, EC 3.6.1.9). Catalysed by nucleoside triphosphate diphosphatase: mazG (LI62_19405).
- CoA + Apo-[acyl-carrier protein] => Acyl-carrier protein + Adenosine 3',5'-bisphosphate. CoA + Apo-[acyl-carrier protein] <=> Adenosine 3',5'-bisphosphate + Acyl-carrier protein (R01625, EC 2.7.8.7, 2.7.8.-). Catalysed by holo-[acyl-carrier protein] synthase: acpS (LI62_18180); enterobactin synthetase component D / holo-[acyl-carrier protein] synthase: LI62_06530; 4'-phosphopantetheinyl transferase: LI62_23385.
- Acyl-carrier protein => Pantetheine 4'-phosphate + Apo-[acyl-carrier protein]. Acyl-carrier protein + H2O <=> Pantetheine 4'-phosphate + Apo-[acyl-carrier protein] (R01623, EC 3.1.4.14). Catalysed by acyl carrier protein phosphodiesterase: LI62_05200.
- Pyruvate => (S)-2-Acetolactate. (S)-2-Acetolactate + CO2 <=> 2 Pyruvate (R00226, EC 2.2.1.6). Catalysed by acetolactate synthase I/II/III large subunit: LI62_00440, LI62_04115, LI62_06435, LI62_20095, LI62_24085; acetolactate synthase I/III small subunit: LI62_00445, ilvH (LI62_04120); acetolactate synthase II small subunit: ilvM (LI62_24080).
- (S)-2-Acetolactate => (R)-2,3-Dihydroxy-3-methylbutanoate. (R)-2,3-Dihydroxy-3-methylbutanoate + NADP+ <=> (S)-2-Acetolactate + NADPH + H+ (R04439, EC 1.1.1.86). Catalysed by ketol-acid reductoisomerase: LI62_24055.
- (R)-2,3-Dihydroxy-3-methylbutanoate => 3-Methyl-2-oxobutanoic acid. (R)-2,3-Dihydroxy-3-methylbutanoate <=> 3-Methyl-2-oxobutanoic acid + H2O (R04441, EC 4.2.1.9). Catalysed by dihydroxy-acid dehydratase: LI62_24070.
- Pantetheine => Pantetheine 4'-phosphate. ATP + Pantetheine <=> ADP + Pantetheine 4'-phosphate (R02971, EC 2.7.1.33). Catalysed by type I pantothenate kinase: LI62_01615.
- N-((R)-Pantothenoyl)-L-cysteine => (R)-4'-Phosphopantothenoyl-L-cysteine. ATP + N-((R)-Pantothenoyl)-L-cysteine <=> ADP + (R)-4'-Phosphopantothenoyl-L-cysteine (R04391, EC 2.7.1.33). Catalysed by type I pantothenate kinase: LI62_01615.

Name of this pathway: Pantothenate and CoA biosynthesis - Enterobacter hormaechei subsp. steigerwaltii
KEGG pathway ecly00770
Class: Metabolism > Metabolism of cofactors and vitamins

[Modules complete in this genome]
- Valine/isoleucine biosynthesis, pyruvate => valine / 2-oxobutanoate => isoleucine (M00019)
- Pantothenate biosynthesis, valine/L-aspartate => pantothenate (M00119)
- Coenzyme A biosynthesis, pantothenate => CoA (M00120)
